Pathway: Purine metabolism - Chlamydia trachomatis B/Jali20/OT
KEGG pathway ctj00230
Organism: Chlamydia trachomatis B/Jali20/OT (Prokaryotes > Bacteria > Chlamydiota > Chlamydia)
The steps and any description are KEGG's general ones. This genome's genes are matched to them by orthology.
Class: Metabolism > Nucleotide metabolism

[Deoxyribonucleotide biosynthesis, ADP/GDP/CDP/UDP => dATP/dGTP/dCTP/dUTP (module M00053, complete in this genome)]
Step 1: ADP => dADP. dADP + Thioredoxin disulfide + H2O <=> Thioredoxin + ADP (R02017, EC 1.17.4.1). Catalysed by ribonucleoside-diphosphate reductase alpha chain: nrdA (JALI_8351); ribonucleoside-diphosphate reductase beta chain: nrdB (JALI_8361).
Step 2: dADP <=> dATP. ATP + dADP <=> ADP + dATP (R01137, EC 2.7.4.6). Catalysed by nucleoside-diphosphate kinase: ndk (JALI_5031).
Step 3: New starting compound: GDP => dGDP. dGDP + Thioredoxin disulfide + H2O <=> GDP + Thioredoxin (R02019, EC 1.17.4.1). Catalysed by ribonucleoside-diphosphate reductase alpha chain: nrdA; ribonucleoside-diphosphate reductase beta chain: nrdB.
Step 4: dGDP <=> dGTP. ATP + dGDP <=> ADP + dGTP (R01857, EC 2.7.4.6). Catalysed by nucleoside-diphosphate kinase: ndk.
Step 5: New starting compound: CDP => dCDP. dCDP + Thioredoxin disulfide + H2O <=> Thioredoxin + CDP (R02024, EC 1.17.4.1). Catalysed by ribonucleoside-diphosphate reductase alpha chain: nrdA; ribonucleoside-diphosphate reductase beta chain: nrdB.
Step 6: dCDP => dCTP. ATP + dCDP <=> ADP + dCTP (R02326, EC 2.7.4.6). Catalysed by nucleoside-diphosphate kinase: ndk.
Step 7: New starting compound: UDP => dUDP. dUDP + Thioredoxin disulfide + H2O <=> Thioredoxin + UDP (R02018, EC 1.17.4.1). Catalysed by ribonucleoside-diphosphate reductase alpha chain: nrdA; ribonucleoside-diphosphate reductase beta chain: nrdB.
Step 8: dUDP => dUTP. ATP + dUDP <=> ADP + dUTP (R02331, EC 2.7.4.6). Catalysed by nucleoside-diphosphate kinase: ndk.

[Adenine ribonucleotide degradation, AMP => Urate (module M00958, partly present)]
Step 1: AMP => IMP. Reaction R00181. No gene is listed for this step.
Step 2: IMP => Inosine. IMP + H2O <=> Inosine + Orthophosphate (R01126, EC 3.1.3.5). Catalysed by 5'/3'-nucleotidase: surE (JALI_2121).
Step 3: From the substrate of step 1: AMP => Adenosine. AMP + H2O <=> Adenosine + Orthophosphate (R00183, EC 3.1.3.5). Catalysed by 5'/3'-nucleotidase: surE.
Step 4: Adenosine => Inosine. Adenosine + H2O <=> Inosine + Ammonia (R01560, EC 3.5.4.4). Catalysed by purine-nucleoside/S-methyl-5'-thioadenosine phosphorylase / adenosine deaminase: JALI_0551.
Step 5: Inosine <=> Hypoxanthine. Inosine + Orthophosphate <=> Hypoxanthine + alpha-D-Ribose 1-phosphate (R01863, EC 2.4.2.1). Catalysed by purine-nucleoside/S-methyl-5'-thioadenosine phosphorylase / adenosine deaminase: JALI_0551.
Step 6: Hypoxanthine => Xanthine. Reaction R01768 or R01769. No gene is listed for this step.
Step 7: Xanthine => Urate. Reaction R02103 or R02107. No gene is listed for this step.

[Adenine ribonucleotide biosynthesis, IMP => ADP,ATP (module M00049, partly present)]
Step 1: IMP => N6-(1,2-Dicarboxyethyl)-AMP. Reaction R01135. No gene is listed for this step.
Step 2: N6-(1,2-Dicarboxyethyl)-AMP => AMP. Reaction R01083. No gene is listed for this step.
Step 3: AMP <=> ADP. ATP + AMP <=> 2 ADP (R00127, EC 2.7.4.3). Catalysed by adenylate kinase: adk (JALI_1271).
Step 4: ADP <=> ATP. ATP + NDP <=> ADP + Nucleoside triphosphate (R00331, EC 2.7.4.6). Catalysed by nucleoside-diphosphate kinase: ndk.

[Guanine ribonucleotide biosynthesis, IMP => GDP,GTP (module M00050, partly present)]
Step 1: IMP => Xanthosine 5'-phosphate. Reaction R01130. No gene is listed for this step.
Step 2: Xanthosine 5'-phosphate => GMP. Reaction R01230 or R01231. No gene is listed for this step.
Step 3: GMP <=> GDP. ATP + GMP <=> ADP + GDP (R00332, EC 2.7.4.8). Catalysed by guanylate kinase: gmk (JALI_0301).
Step 4: GDP <=> GTP. ATP + GDP <=> ADP + GTP (R00330, EC 2.7.4.6). Catalysed by nucleoside-diphosphate kinase: ndk.

[Guanine ribonucleotide degradation, GMP => Urate (module M00959, partly present)]
Step 1: GMP => Guanosine. GMP + H2O <=> Guanosine + Orthophosphate (R01227, EC 3.1.3.5). Catalysed by 5'/3'-nucleotidase: surE.
Step 2: Guanosine <=> Guanine. Guanosine + Orthophosphate <=> Guanine + alpha-D-Ribose 1-phosphate (R02147, EC 2.4.2.1). Catalysed by purine-nucleoside/S-methyl-5'-thioadenosine phosphorylase / adenosine deaminase: JALI_0551.
Step 3: Guanine => Xanthine. Reaction R01676. No gene is listed for this step.
Step 4: Xanthine => Urate. Reaction R02103 or R02107. No gene is listed for this step.

[Further reactions]
- AMP => Adenine. AMP + H2O <=> Adenine + D-Ribose 5-phosphate (R00182, EC 3.2.2.4). Catalysed by AMP nucleosidase: amn (JALI_7561).
- dAMP <=> dADP. ATP + dAMP <=> ADP + dADP (R01547, EC 2.7.4.3). Catalysed by adenylate kinase: adk.
- dAMP <=> Deoxyadenosine. dAMP + H2O <=> Deoxyadenosine + Orthophosphate (R02088, EC 3.1.3.5). Catalysed by 5'/3'-nucleotidase: surE.
- Adenosine <=> Adenine. Adenosine + Orthophosphate <=> Adenine + alpha-D-Ribose 1-phosphate (R01561, EC 2.4.2.1). Catalysed by purine-nucleoside/S-methyl-5'-thioadenosine phosphorylase / adenosine deaminase: JALI_0551.
- Xanthosine 5'-phosphate => Xanthosine. Xanthosine 5'-phosphate + H2O <=> Xanthosine + Orthophosphate (R02719, EC 3.1.3.5). Catalysed by 5'/3'-nucleotidase: surE.
- dGTP => dGMP. dGTP + H2O <=> dGMP + Diphosphate (R01855, EC 3.6.1.-). Catalysed by XTP/dITP diphosphohydrolase: JALI_6091.
- dGMP <=> Deoxyguanosine. dGMP + H2O <=> Deoxyguanosine + Orthophosphate (R01968, EC 3.1.3.5). Catalysed by 5'/3'-nucleotidase: surE.
- dGMP <=> dGDP. ATP + dGMP <=> ADP + dGDP (R02090, EC 2.7.4.8). Catalysed by guanylate kinase: gmk.
- dZMP => dZDP. dZMP + ATP <=> dZDP + ADP (R12852, EC 2.7.4.8). Catalysed by guanylate kinase: gmk.
- dZDP => dZTP. dZDP + ATP <=> dZTP + ADP (R12853, EC 2.7.4.6). Catalysed by nucleoside-diphosphate kinase: ndk.
- IDP <=> ITP. ATP + IDP <=> ADP + ITP (R00722, EC 2.7.4.6). Catalysed by nucleoside-diphosphate kinase: ndk.
- ITP => IMP. ITP + H2O <=> IMP + Diphosphate (R00720, EC 3.6.1.66). Catalysed by XTP/dITP diphosphohydrolase: JALI_6091.
- XTP => Xanthosine 5'-phosphate. XTP + H2O <=> Xanthosine 5'-phosphate + Diphosphate (R02720, EC 3.6.1.66). Catalysed by XTP/dITP diphosphohydrolase: JALI_6091.
- dIDP <=> dITP. ATP + dIDP <=> ADP + dITP (R03530, EC 2.7.4.6). Catalysed by nucleoside-diphosphate kinase: ndk.
- dITP => 2'-Deoxyinosine 5'-phosphate. dITP + H2O <=> 2'-Deoxyinosine 5'-phosphate + Diphosphate (R03531, EC 3.6.1.66). Catalysed by XTP/dITP diphosphohydrolase: JALI_6091.
- 3'-AMP => Adenosine. 3'-AMP + H2O <=> Adenosine + Orthophosphate (R01562, EC 3.1.3.6). Catalysed by 5'/3'-nucleotidase: surE.
- Guanosine 3'-phosphate => Guanosine. Guanosine 3'-phosphate + H2O <=> Guanosine + Orthophosphate (R02148, EC 3.1.3.6). Catalysed by 5'/3'-nucleotidase: surE.

[Modules complete in this genome]
- Deoxyribonucleotide biosynthesis, ADP/GDP/CDP/UDP => dATP/dGTP/dCTP/dUTP (M00053)
